# Microbial metabolism in diverse environments - Nitrospira japonica (part 1 of 2)
KEGG pathway nja01120
Organism: Nitrospira japonica (Prokaryotes > Bacteria > Nitrospirota > Nitrospira)
Genes are placed on KEGG's reference pathway by orthology. The organism may not use every step.
Class: Pathway map

Pentose phosphate pathway (Pentose phosphate cycle) (module M00004, complete in this genome)
1) beta-D-Glucose 6-phosphate <=> D-Glucono-1,5-lactone 6-phosphate. beta-D-Glucose 6-phosphate + NADP+ <=> D-Glucono-1,5-lactone 6-phosphate + NADPH + H+ (R02736, EC 1.1.1.363, 1.1.1.49). Catalysed by glucose-6-phosphate 1-dehydrogenase: zwf (NSJP_2568), zwf (NSJP_2782), zwf (NSJP_3735). Alternatively: beta-D-Glucose 6-phosphate + NAD+ <=> D-Glucono-1,5-lactone 6-phosphate + NADH + H+ (R10907, EC 1.1.1.363). Catalysed by glucose-6-phosphate 1-dehydrogenase: zwf.
2) D-Glucono-1,5-lactone 6-phosphate <=> 6-Phospho-D-gluconate. D-Glucono-1,5-lactone 6-phosphate + H2O <=> 6-Phospho-D-gluconate (R02035, EC 3.1.1.31). Catalysed by 6-phosphogluconolactonase: pgl (NSJP_1400).
3) 6-Phospho-D-gluconate <=> D-Ribulose 5-phosphate. 6-Phospho-D-gluconate + NADP+ <=> D-Ribulose 5-phosphate + CO2 + NADPH + H+ (R01528, EC 1.1.1.44). Catalysed by 6-phosphogluconate dehydrogenase: NSJP_2569, yqeC (NSJP_3734). Alternatively: 6-Phospho-D-gluconate + NAD+ <=> D-Ribulose 5-phosphate + CO2 + NADH + H+ (R10221, EC 1.1.1.343). Catalysed by 6-phosphogluconate dehydrogenase: NSJP_2569, yqeC.
4) D-Ribulose 5-phosphate <=> D-Xylulose 5-phosphate (R01529, EC 5.1.3.1). Catalysed by ribulose-phosphate 3-epimerase: rpe (NSJP_1450).
5) From the product of step 3: D-Ribulose 5-phosphate <=> D-Ribose 5-phosphate. D-Ribose 5-phosphate <=> D-Ribulose 5-phosphate (R01056, EC 5.3.1.6). Catalysed by ribose 5-phosphate isomerase A: rpiA (NSJP_1398).
6) D-Ribose 5-phosphate + D-Xylulose 5-phosphate <=> Sedoheptulose 7-phosphate + D-Glyceraldehyde 3-phosphate. Sedoheptulose 7-phosphate + D-Glyceraldehyde 3-phosphate <=> D-Ribose 5-phosphate + D-Xylulose 5-phosphate (R01641, EC 2.2.1.1). Catalysed by transketolase: tktA (NSJP_3874).
7) Sedoheptulose 7-phosphate + D-Glyceraldehyde 3-phosphate <=> D-Erythrose 4-phosphate + D-Fructose 6-phosphate (R08575, EC 2.2.1.2). Catalysed by transaldolase: tal (NSJP_1536).
8) D-Erythrose 4-phosphate + D-Xylulose 5-phosphate <=> D-Fructose 6-phosphate + D-Glyceraldehyde 3-phosphate. D-Fructose 6-phosphate + D-Glyceraldehyde 3-phosphate <=> D-Erythrose 4-phosphate + D-Xylulose 5-phosphate (R01067, EC 2.2.1.1). Catalysed by transketolase: tktA.
9) D-Fructose 6-phosphate <=> alpha-D-Glucose 6-phosphate. alpha-D-Glucose 6-phosphate <=> D-Fructose 6-phosphate (R13199, EC 5.3.1.9). Catalysed by glucose-6-phosphate isomerase: pgi (NSJP_2854).
10) alpha-D-Glucose 6-phosphate <=> beta-D-Glucose 6-phosphate (R02739, EC 5.3.1.9). Catalysed by glucose-6-phosphate isomerase: pgi.

Methylcitrate cycle (module M00982, complete in this genome)
1) Oxaloacetate + Propanoyl-CoA <=> 2-Methylcitrate. 2-Methylcitrate + CoA <=> Propanoyl-CoA + Oxaloacetate + H2O (R00931, EC 2.3.3.5). Catalysed by 2-methylcitrate synthase: gltA (NSJP_3431), prpC (NSJP_0558).
2) 2-Methylcitrate <=> 2-Methyl-trans-aconitate. Reaction R11263. No gene is listed for this step.
3) 2-Methyl-trans-aconitate <=> (Z)-But-2-ene-1,2,3-tricarboxylate. Reaction R11264. No gene is listed for this step.
* Alternative to steps 2-3: 2-Methylcitrate <=> (Z)-But-2-ene-1,2,3-tricarboxylate. 2-Methylcitrate <=> (Z)-But-2-ene-1,2,3-tricarboxylate + H2O (R04424, EC 4.2.1.79). Catalysed by 2-methylcitrate dehydratase: prpD (NSJP_0556).
4) (Z)-But-2-ene-1,2,3-tricarboxylate <=> (2S,3R)-3-Hydroxybutane-1,2,3-tricarboxylate. (2S,3R)-3-Hydroxybutane-1,2,3-tricarboxylate <=> (Z)-But-2-ene-1,2,3-tricarboxylate + H2O (R04425, EC 4.2.1.99). Catalysed by aconitate hydratase A / 2-methylisocitrate dehydratase: acnA (NSJP_1801).
5) (2S,3R)-3-Hydroxybutane-1,2,3-tricarboxylate <=> Succinate. (2S,3R)-3-Hydroxybutane-1,2,3-tricarboxylate <=> Pyruvate + Succinate (R00409, EC 4.1.3.30). Catalysed by methylisocitrate lyase: prpB (NSJP_0557).
6) Succinate <=> Fumarate. Quinone + Succinate <=> Hydroquinone + Fumarate (R02164, EC 1.3.5.1). Catalysed by succinate dehydrogenase flavoprotein subunit: NSJP_0943; succinate dehydrogenase iron-sulfur subunit: NSJP_0942; succinate dehydrogenase cytochrome b subunit: sdhC (NSJP_0944).
7) Fumarate <=> (S)-Malate. (S)-Malate <=> Fumarate + H2O (R01082, EC 4.2.1.2). Catalysed by fumarate hydratase, class II: fumC (NSJP_3428).
8) (S)-Malate <=> Oxaloacetate. (S)-Malate + NAD+ <=> Oxaloacetate + NADH + H+ (R00342, EC 1.1.1.37). Catalysed by malate dehydrogenase: mdh (NSJP_0411).

Assimilatory sulfate reduction, sulfate => H2S (module M00176, complete in this genome)
1) Sulfate <=> Adenylyl sulfate. ATP + Sulfate <=> Diphosphate + Adenylyl sulfate (R00529, EC 2.7.7.4). Catalysed by bifunctional enzyme CysN/CysC: cysNC (NSJP_1464); sulfate adenylyltransferase subunit 2: cysD (NSJP_1463); sulfate adenylyltransferase: sat_cysC (NSJP_0647).
2) Adenylyl sulfate <=> 3'-Phosphoadenylyl sulfate. ATP + Adenylyl sulfate <=> ADP + 3'-Phosphoadenylyl sulfate (R00509, EC 2.7.1.25). Catalysed by adenylylsulfate kinase: cysC (NSJP_1070), cysC (NSJP_2700); bifunctional enzyme CysN/CysC: cysNC.
3) 3'-Phosphoadenylyl sulfate <=> Sulfite. Thioredoxin + 3'-Phosphoadenylyl sulfate <=> Thioredoxin disulfide + Sulfite + Adenosine 3',5'-bisphosphate (R02021, EC 1.8.4.8). Catalysed by phosphoadenosine phosphosulfate reductase: cysH (NSJP_1461).
4) Sulfite <=> Hydrogen sulfide. Hydrogen sulfide + 6 Oxidized ferredoxin + 3 H2O <=> Sulfite + 6 Reduced ferredoxin + 6 H+ (R00859, EC 1.8.7.1). Catalysed by sulfite reductase (ferredoxin): NSJP_1460.

Reductive citrate cycle (Arnon-Buchanan cycle) (module M00173, partly present)
1) Acetyl-CoA <=> Pyruvate. 2 Reduced ferredoxin + Acetyl-CoA + CO2 + 2 H+ <=> 2 Oxidized ferredoxin + Pyruvate + CoA (R01196, EC 1.2.7.1). Catalysed by pyruvate ferredoxin oxidoreductase alpha subunit: forA (NSJP_1791), porA (NSJP_1994); pyruvate ferredoxin oxidoreductase beta subunit: forB (NSJP_1787), porB (NSJP_1993); pyruvate ferredoxin oxidoreductase delta subunit: porE (NSJP_1991); pyruvate ferredoxin oxidoreductase gamma subunit: forC (NSJP_1788), porC (NSJP_1992).
2) Pyruvate <=> Phosphoenolpyruvate. ATP + Pyruvate + Orthophosphate <=> AMP + Phosphoenolpyruvate + Diphosphate (R00206, EC 2.7.9.1). Catalysed by pyruvate, orthophosphate dikinase: ppdK (NSJP_3865).
3) Phosphoenolpyruvate <=> Oxaloacetate. Reaction R00345. No gene is listed for this step.
* Alternative to steps 2-3: Pyruvate <=> Oxaloacetate. ATP + Pyruvate + HCO3- <=> ADP + Orthophosphate + Oxaloacetate (R00344, EC 6.4.1.1). Catalysed by pyruvate carboxylase subunit A: cfiB (NSJP_2183); pyruvate carboxylase subunit B: cfiA (NSJP_2182).
4) Oxaloacetate <=> (S)-Malate. Reaction R00342 (mdh), as in step 8 of module M00982.
5) (S)-Malate <=> Fumarate. Reaction R01082 (fumC), as in step 7 of module M00982.
6) Fumarate <=> Succinate. Reaction R02164 (NSJP_0943, NSJP_0942, sdhC), as in step 6 of module M00982.
7) Succinate <=> Succinyl-CoA. ATP + Succinate + CoA <=> ADP + Orthophosphate + Succinyl-CoA (R00405, EC 6.2.1.5). Catalysed by succinyl-CoA synthetase alpha subunit: sucD (NSJP_1807); succinyl-CoA synthetase beta subunit: sucC (NSJP_1805).
8) Succinyl-CoA <=> 2-Oxoglutarate. Reaction R01197. No gene is listed for this step.
9) 2-Oxoglutarate <=> Isocitrate. Isocitrate + NADP+ <=> 2-Oxoglutarate + CO2 + NADPH + H+ (R00267, EC 1.1.1.42). Catalysed by isocitrate dehydrogenase: icd (NSJP_1802).
10) Isocitrate <=> cis-Aconitate. Isocitrate <=> cis-Aconitate + H2O (R01900, EC 4.2.1.3). Catalysed by aconitate hydratase: acnA.
11) cis-Aconitate <=> Citrate. Citrate <=> cis-Aconitate + H2O (R01325, EC 4.2.1.3). Catalysed by aconitate hydratase: acnA.
12) Citrate <=> (3S)-Citryl-CoA. Reaction R01322. No gene is listed for this step.
13) (3S)-Citryl-CoA <=> Oxaloacetate + Acetyl-CoA. Reaction R00354. No gene is listed for this step.
* Alternative to steps 12-13: Citrate <=> Acetyl-CoA. ATP + Citrate + CoA <=> ADP + Orthophosphate + Acetyl-CoA + Oxaloacetate (R00352, EC 2.3.3.8). Catalysed by ATP-citrate lyase alpha-subunit: aclA (NSJP_1800); ATP-citrate lyase beta-subunit: aclB (NSJP_1799).

Reductive pentose phosphate cycle (Calvin cycle) (module M00165, partly present)
1) CO2 + D-Ribulose 1,5-bisphosphate <=> 3-Phospho-D-glycerate. Reaction R00024. No gene is listed for this step.
2) 3-Phospho-D-glycerate <=> 3-Phospho-D-glyceroyl phosphate. ATP + 3-Phospho-D-glycerate <=> ADP + 3-Phospho-D-glyceroyl phosphate (R01512, EC 2.7.2.3). Catalysed by phosphoglycerate kinase: pgk (NSJP_2114).
3) 3-Phospho-D-glyceroyl phosphate <=> D-Glyceraldehyde 3-phosphate. D-Glyceraldehyde 3-phosphate + Orthophosphate + NAD+ <=> 3-Phospho-D-glyceroyl phosphate + NADH + H+ (R01061, EC 1.2.1.12). Catalysed by glyceraldehyde 3-phosphate dehydrogenase (phosphorylating): gapA (NSJP_2115).
4) D-Glyceraldehyde 3-phosphate <=> Glycerone phosphate (R01015, EC 5.3.1.1). Catalysed by triosephosphate isomerase (TIM): tpiA (NSJP_2113).
5) D-Glyceraldehyde 3-phosphate + Glycerone phosphate <=> D-Fructose 1,6-bisphosphate. D-Fructose 1,6-bisphosphate <=> Glycerone phosphate + D-Glyceraldehyde 3-phosphate (R01068, EC 4.1.2.13). Catalysed by fructose-bisphosphate aldolase, class I: fbaB (NSJP_4117).
6) D-Fructose 1,6-bisphosphate <=> D-Fructose 6-phosphate. D-Fructose 1,6-bisphosphate + H2O <=> D-Fructose 6-phosphate + Orthophosphate (R00762, EC 3.1.3.11). Catalysed by fructose-1,6-bisphosphatase I: fbp (NSJP_4118).
7) D-Fructose 6-phosphate + D-Glyceraldehyde 3-phosphate <=> D-Erythrose 4-phosphate + D-Xylulose 5-phosphate. Reaction R01067 (tktA), as in step 8 of module M00004.
8) D-Erythrose 4-phosphate + Glycerone phosphate <=> Sedoheptulose 1,7-bisphosphate. Sedoheptulose 1,7-bisphosphate <=> Glycerone phosphate + D-Erythrose 4-phosphate (R01829, EC 4.1.2.13). Catalysed by fructose-bisphosphate aldolase, class I: fbaB.
9) From the product of step 7: D-Erythrose 4-phosphate + D-Fructose 6-phosphate <=> Sedoheptulose 7-phosphate + D-Glyceraldehyde 3-phosphate. Reaction R08575 (tal), as in step 7 of module M00004.
10) From the product of step 8: Sedoheptulose 1,7-bisphosphate <=> Sedoheptulose 7-phosphate. Reaction R01845. No gene is listed for this step.
11) Sedoheptulose 7-phosphate + D-Glyceraldehyde 3-phosphate <=> D-Ribose 5-phosphate + D-Xylulose 5-phosphate. Reaction R01641 (tktA), as in step 6 of module M00004.
12) D-Ribose 5-phosphate <=> D-Ribulose 5-phosphate. Reaction R01056 (rpiA), as in step 5 of module M00004.
13) From the product of step 11: D-Xylulose 5-phosphate <=> D-Ribulose 5-phosphate. Reaction R01529 (rpe), as in step 4 of module M00004.
14) D-Ribulose 5-phosphate <=> D-Ribulose 1,5-bisphosphate. Reaction R01523. No gene is listed for this step.

Formaldehyde assimilation, serine pathway (module M00346, partly present)
1) Glycine <=> L-Serine. 5,10-Methylenetetrahydrofolate + Glycine + H2O <=> Tetrahydrofolate + L-Serine (R00945, EC 2.1.2.1). Catalysed by glycine hydroxymethyltransferase: glyA (NSJP_1220).
2) L-Serine <=> Hydroxypyruvate. L-Serine + Glyoxylate <=> Hydroxypyruvate + Glycine (R00588, EC 2.6.1.45). Catalysed by alanine-glyoxylate transaminase / serine-glyoxylate transaminase / serine-pyruvate transaminase: pucG (NSJP_2147).
3) Hydroxypyruvate <=> D-Glycerate. D-Glycerate + NAD+ <=> Hydroxypyruvate + NADH + H+ (R01388, EC 1.1.1.26). Catalysed by glyoxylate reductase: gyaR (NSJP_3376).
4) D-Glycerate <=> 2-Phospho-D-glycerate. D-Glycerate + ATP <=> 2-Phospho-D-glycerate + ADP (R08572, EC 2.7.1.165). Catalysed by glycerate 2-kinase: gck (NSJP_1539).
5) 2-Phospho-D-glycerate <=> Phosphoenolpyruvate. 2-Phospho-D-glycerate <=> Phosphoenolpyruvate + H2O (R00658, EC 4.2.1.11). Catalysed by enolase 1/2/3: eno (NSJP_4083).
6) Phosphoenolpyruvate <=> Oxaloacetate. Reaction R00345. No gene is listed for this step.
7) Oxaloacetate <=> (S)-Malate. Reaction R00342 (mdh), as in step 8 of module M00982.
8) (S)-Malate <=> L-Malyl-CoA. Reaction R01256. No gene is listed for this step.
9) L-Malyl-CoA <=> Glyoxylate. Reaction R00473. No gene is listed for this step.
10) Glyoxylate <=> Glycine. Reaction R00588 (pucG), as in step 2 of module M00346.

Ectoine biosynthesis, aspartate => ectoine (module M00033, partly present)
1) L-Aspartate <=> 4-Phospho-L-aspartate. ATP + L-Aspartate <=> ADP + 4-Phospho-L-aspartate (R00480, EC 2.7.2.4). Catalysed by aspartate kinase: lysC (NSJP_0747).
2) 4-Phospho-L-aspartate <=> L-Aspartate 4-semialdehyde. L-Aspartate 4-semialdehyde + Orthophosphate + NADP+ <=> 4-Phospho-L-aspartate + NADPH + H+ (R02291, EC 1.2.1.11). Catalysed by aspartate-semialdehyde dehydrogenase: asd (NSJP_2021).
3) L-Aspartate 4-semialdehyde <=> L-2,4-Diaminobutanoate. L-Glutamate + L-Aspartate 4-semialdehyde <=> 2-Oxoglutarate + L-2,4-Diaminobutanoate (R06977, EC 2.6.1.76). Catalysed by diaminobutyrate-2-oxoglutarate transaminase: rhbA (NSJP_3906).
4) L-2,4-Diaminobutanoate <=> N(gamma)-Acetyldiaminobutyrate. Reaction R06978. No gene is listed for this step.
5) N(gamma)-Acetyldiaminobutyrate <=> Ectoine. Reaction R06979. No gene is listed for this step.

Complete nitrification, comammox, ammonia => nitrite => nitrate (module M00804, partly present)
1) Ammonia <=> Hydroxylamine. Reaction R00148. No gene is listed for this step.
2) Hydroxylamine <=> Nitrite. Hydroxylamine + H2O + 4 Ferricytochrome c <=> Nitrite + 4 Ferrocytochrome c + 5 H+ (R10164, EC 1.7.2.6). Catalysed by hydroxylamine dehydrogenase: NSJP_2412.
3) Nitrite <=> Nitrate. Nitrite + Acceptor + H2O <=> Nitrate + Reduced acceptor (R00798, EC 1.7.99.-). Catalysed by nitrate reductase / nitrite oxidoreductase, alpha subunit: nxrA (NSJP_0817), nxrA (NSJP_0949), nxrA (NSJP_2214); nitrate reductase / nitrite oxidoreductase, beta subunit: nxrB (NSJP_0816), nxrB (NSJP_0950), nxrB (NSJP_2213).

Further reactions
* Acetyl-CoA <=> Malonyl-CoA. ATP + Acetyl-CoA + HCO3- <=> ADP + Orthophosphate + Malonyl-CoA (R00742, EC 6.4.1.2). Catalysed by acetyl-CoA carboxylase, biotin carboxylase subunit: accC (NSJP_3413); acetyl-CoA carboxylase carboxyl transferase subunit alpha: accA (NSJP_3480); acetyl-CoA carboxylase carboxyl transferase subunit beta: accD (NSJP_2649); acetyl-CoA carboxylase biotin carboxyl carrier protein: accB (NSJP_3414).
* 3-Hydroxypropionyl-CoA <=> Propenoyl-CoA. 3-Hydroxypropionyl-CoA <=> Propenoyl-CoA + H2O (R03045, EC 4.2.1.17). Catalysed by 3-hydroxyacyl-CoA dehydrogenase / enoyl-CoA hydratase / 3-hydroxybutyryl-CoA epimerase: NSJP_2594.
* Crotonoyl-CoA <=> (S)-3-Hydroxybutanoyl-CoA. (S)-3-Hydroxybutanoyl-CoA <=> Crotonoyl-CoA + H2O (R03026, EC 4.2.1.17). Catalysed by 3-hydroxyacyl-CoA dehydrogenase / enoyl-CoA hydratase / 3-hydroxybutyryl-CoA epimerase: NSJP_2594.
* (S)-3-Hydroxybutanoyl-CoA <=> Acetoacetyl-CoA. (S)-3-Hydroxybutanoyl-CoA + NAD+ <=> Acetoacetyl-CoA + NADH + H+ (R01975, EC 1.1.1.35). Catalysed by 3-hydroxyacyl-CoA dehydrogenase / enoyl-CoA hydratase / 3-hydroxybutyryl-CoA epimerase: NSJP_2594.
* Acetoacetyl-CoA <=> Acetyl-CoA. 2 Acetyl-CoA <=> CoA + Acetoacetyl-CoA (R00238, EC 2.3.1.16, 2.3.1.9). Catalysed by acetyl-CoA C-acetyltransferase: atoB (NSJP_0546), atoB (NSJP_2591); acetyl-CoA acyltransferase: fadI (NSJP_2593).
* Catechol <=> 2-Hydroxymuconate semialdehyde. Catechol + Oxygen <=> 2-Hydroxymuconate semialdehyde (R00816, EC 1.13.11.2). Catalysed by catechol 2,3-dioxygenase: NSJP_1018.
* 4-Methylcatechol <=> 2-Hydroxy-5-methyl-cis,cis-muconic semialdehyde. 4-Methylcatechol + Oxygen <=> 2-Hydroxy-5-methyl-cis,cis-muconic semialdehyde (R05295, EC 1.13.11.2). Catalysed by catechol 2,3-dioxygenase: NSJP_1018.
* Oxaloacetate + Acetyl-CoA <=> Citrate. Citrate + CoA <=> Acetyl-CoA + H2O + Oxaloacetate (R00351, EC 2.3.3.1, 2.3.3.5). Catalysed by citrate synthase: gltA; 2-methylcitrate synthase: gltA, prpC.
* Isocitrate <=> Oxalosuccinate. Isocitrate + NADP+ <=> Oxalosuccinate + NADPH + H+ (R01899, EC 1.1.1.42). Catalysed by isocitrate dehydrogenase: icd.
* Oxalosuccinate <=> 2-Oxoglutarate. Oxalosuccinate <=> 2-Oxoglutarate + CO2 (R00268, EC 1.1.1.42). Catalysed by isocitrate dehydrogenase: icd.
* 2-Oxoglutarate <=> L-Glutamate. L-Glutamate + NADP+ + H2O <=> 2-Oxoglutarate + Ammonia + NADPH + H+ (R00248, EC 1.4.1.13, 1.4.1.3). Catalysed by glutamate dehydrogenase (NAD(P)+): gdhA (NSJP_1494); glutamate synthase (NADPH) small chain: gltD (NSJP_0207).
* (S)-2-Hydroxyglutarate <=> 2-Oxoglutarate. (S)-2-Hydroxyglutarate + Quinone <=> 2-Oxoglutarate + Hydroquinone (R12217, EC 1.1.5.13). Catalysed by (S)-2-hydroxyglutarate dehydrogenase: NSJP_4061.
* L-2-Aminoadipate 6-semialdehyde <=> L-2-Aminoadipate (R13037). Catalysed by L-aminoadipate-semialdehyde dehydrogenase: NSJP_3492.
* 5-Carboxy-2-pentenoyl-CoA <=> (3S)-3-Hydroxyadipyl-CoA. 5-Carboxy-2-pentenoyl-CoA + H2O <=> (3S)-3-Hydroxyadipyl-CoA (R06942, EC 4.2.1.17). Catalysed by 3-hydroxyacyl-CoA dehydrogenase / enoyl-CoA hydratase / 3-hydroxybutyryl-CoA epimerase: NSJP_2594.
* (3S)-3-Hydroxyadipyl-CoA <=> 3-Oxoadipyl-CoA. (3S)-3-Hydroxyadipyl-CoA + NAD+ <=> 3-Oxoadipyl-CoA + NADH + H+ (R06941, EC 1.1.1.157, 1.1.1.35). Catalysed by 3-hydroxybutyryl-CoA dehydrogenase: mmgB (NSJP_0547); 3-hydroxyacyl-CoA dehydrogenase / enoyl-CoA hydratase / 3-hydroxybutyryl-CoA epimerase: NSJP_2594.
* 3-Oxoadipyl-CoA <=> Succinyl-CoA. Succinyl-CoA + Acetyl-CoA <=> CoA + 3-Oxoadipyl-CoA (R00829, EC 2.3.1.16). Catalysed by acetyl-CoA acyltransferase: fadI.
* Acetate <=> Acetyl phosphate. ATP + Acetate <=> ADP + Acetyl phosphate (R00315, EC 2.7.2.1). Catalysed by acetate kinase: ackA (NSJP_1098).
* Acetate <=> Acetyl-CoA. ATP + Acetate + CoA <=> AMP + Diphosphate + Acetyl-CoA (R00235, EC 6.2.1.1). Catalysed by acetyl-CoA synthetase: acsA (NSJP_3855).
* Formate + Tetrahydrofolate <=> 10-Formyltetrahydrofolate. Tetrahydrofolate + Formate + ATP <=> ADP + Orthophosphate + 10-Formyltetrahydrofolate (R00943, EC 6.3.4.3). Catalysed by formate--tetrahydrofolate ligase: fhs (NSJP_0471).
* 10-Formyltetrahydrofolate <=> 5,10-Methenyltetrahydrofolate. 5,10-Methenyltetrahydrofolate + H2O <=> 10-Formyltetrahydrofolate + H+ (R01655, EC 3.5.4.9). Catalysed by methylenetetrahydrofolate dehydrogenase (NADP+) / methenyltetrahydrofolate cyclohydrolase: folD (NSJP_1779).
* 5,10-Methenyltetrahydrofolate <=> 5,10-Methylenetetrahydrofolate. 5,10-Methylenetetrahydrofolate + NADP+ <=> 5,10-Methenyltetrahydrofolate + NADPH (R01220, EC 1.5.1.5). Catalysed by methylenetetrahydrofolate dehydrogenase (NADP+) / methenyltetrahydrofolate cyclohydrolase: folD.
* 5,10-Methylenetetrahydrofolate <=> 5-Methyltetrahydrofolate. 5-Methyltetrahydrofolate + NAD+ <=> 5,10-Methylenetetrahydrofolate + NADH + H+ (R07168, EC 1.5.1.54). Catalysed by methylenetetrahydrofolate reductase (NADH): metF (NSJP_1780).
* (2R)-3-Sulfolactate <=> 3-Sulfopyruvate. (2R)-3-Sulfolactate + NAD+ <=> 3-Sulfopyruvate + NADH + H+ (R07136, EC 1.1.1.37). Catalysed by malate dehydrogenase: mdh.
* 3-Sulfopyruvate <=> Sulfoacetaldehyde. 3-Sulfopyruvate <=> Sulfoacetaldehyde + CO2 (R05774, EC 4.1.1.79). Catalysed by sulfopyruvate decarboxylase subunit alpha: comD (NSJP_1713); sulfopyruvate decarboxylase subunit beta: comE (NSJP_1714).
* D-Fructose 6-phosphate <=> D-Fructose 1,6-bisphosphate. ATP + D-Fructose 6-phosphate <=> ADP + D-Fructose 1,6-bisphosphate (R00756, EC 2.7.1.11). Catalysed by 6-phosphofructokinase 1: NSJP_0907; ATP-dependent phosphofructokinase / diphosphate-dependent phosphofructokinase: pfkA (NSJP_2864).
* 2-Oxo-2,3-dihydrofuran-5-acetate <=> 3-Oxoadipate. 2-Oxo-2,3-dihydrofuran-5-acetate + H2O <=> 3-Oxoadipate (R02991, EC 3.1.1.24). Catalysed by 3-oxoadipate enol-lactonase: NSJP_0404, NSJP_2495, NSJP_3744.
* Nitrite <=> Nitric oxide. Nitric oxide + H2O + Ferricytochrome c <=> Nitrite + Ferrocytochrome c + H+ (R00783, EC 1.7.2.1). Catalysed by nitrite reductase (NO-forming): NSJP_0811, NSJP_2512, NSJP_3876.
* Nitrite <=> Nitric oxide. Nitric oxide + H2O + Oxidized azurin <=> Nitrite + Reduced azurin + H+ (R00785, EC 1.7.2.1). Catalysed by nitrite reductase (NO-forming): NSJP_0811, NSJP_2512, NSJP_3876.
* Nitrate <=> Nitrite. Nitrate + Hydroquinone <=> Nitrite + Quinone + H2O (R09497, EC 1.7.5.1). Catalysed by nitrate reductase / nitrite oxidoreductase, alpha subunit: nxrA; nitrate reductase / nitrite oxidoreductase, beta subunit: nxrB.
* Nitrite <=> Ammonia. Ammonia + 2 H2O + 6 Ferricytochrome c <=> Nitrite + 6 Ferrocytochrome c + 6 H+ (R05712, EC 1.7.2.2). Catalysed by cytochrome c nitrite reductase small subunit: NSJP_0162.
* Thiosulfate <=> Sulfate. Thiosulfate + 5 H2O + 8 Ferricytochrome c <=> 2 Sulfate + 8 Ferrocytochrome c + 10 H+ (R10151). Catalysed by sulfane dehydrogenase subunit SoxC: NSJP_3282; S-disulfanyl-L-cysteine oxidoreductase SoxD: NSJP_3283.
* Acetaldehyde <=> Acetate. Acetaldehyde + NAD+ + H2O <=> Acetate + NADH + H+ (R00710, EC 1.2.1.3). Catalysed by alcohol / (R,R)-butanediol / aldehyde dehydrogenase: adh (NSJP_1064).
